One subsystem of S1SBMLmodel (Benjamin-Reyes-S/MitoCore-curation-workflow), a genome-scale metabolic model of Homo sapiens: 14 reactions and 7 genes.

1. PSP L O-Phospho-L-serine + H2O --> L-Serine + Orthophosphate, EC 3.1.3.3, 3.1.3.2, 3.1.3.29
   H2O [cytosol] + O-Phospho-L-serine [cytosol] + 0.000267179 prot_pool pseudometabolite for unmeasured proteins [autoPACMEN] -> Orthophosphate [cytosol] + L-Serine [cytosol] + arm reaction metabolite for splitting of PSP_L [sMOMENT]
   Genes: PSPH
   Rhea 21208; KEGG R00582; MetaNetX MNXR162386

2. GHMT2r Tetrahydrofolate + L-Serine --> 5,10-Methylenetetrahydrofolate + Glycine + H2O, EC 2.1.2.1
   Tetrahydrofolate [cytosol] + L-Serine [cytosol] + 9.74544e-06 Pseudo-metabolite of protein ENSG00000176974 [sMOMENT] + 0.000517317 prot_pool pseudometabolite for unmeasured proteins [autoPACMEN] -> H2O [cytosol] + Glycine [cytosol] + 5,10-Methylenetetrahydrofolate [cytosol]
   Genes: SHMT1
   Rhea 15484, 15481; KEGG R00945; MetaNetX MNXR188117

3. GHMT2r Tetrahydrofolate + L-Serine --> 5,10-Methylenetetrahydrofolate + Glycine + H2O, EC 2.1.2.1
   H2O [cytosol] + Glycine [cytosol] + 5,10-Methylenetetrahydrofolate [cytosol] + 0.000487329 Pseudo-metabolite of protein ENSG00000176974 [sMOMENT] + 0.0258689 prot_pool pseudometabolite for unmeasured proteins [autoPACMEN] -> Tetrahydrofolate [cytosol] + L-Serine [cytosol]
   Genes: SHMT1
   Rhea 15484, 15481; KEGG R00945; MetaNetX MNXR188117

4. PSP L O-Phospho-L-serine + H2O --> L-Serine + Orthophosphate, EC 3.1.3.3, 3.1.3.2, 3.1.3.29
   H2O [cytosol] + O-Phospho-L-serine [cytosol] + 1.06838e-05 Pseudo-metabolite of protein ENSG00000111237 [sMOMENT] + 0.000219081 prot_pool pseudometabolite for unmeasured proteins [autoPACMEN] -> Orthophosphate [cytosol] + L-Serine [cytosol] + arm reaction metabolite for splitting of PSP_L [sMOMENT]
   Genes: VPS29
   Rhea 21208; KEGG R00582; MetaNetX MNXR162386

5. PSERT 3-Phosphonooxypyruvate + L-Glutamate --> O-Phospho-L-serine + 2-Oxoglutarate, EC 2.6.1.52
   L-Glutamate [cytosol] + 3-Phosphonooxypyruvate [cytosol] + 0.0178232 prot_pool pseudometabolite for unmeasured proteins [autoPACMEN] -> 2-Oxoglutarate [cytosol] + O-Phospho-L-serine [cytosol]
   Genes: PSAT1
   Rhea 14329; KEGG R04173; MetaNetX MNXR162393

6. PSERT 3-Phosphonooxypyruvate + L-Glutamate --> O-Phospho-L-serine + 2-Oxoglutarate, EC 2.6.1.52
   2-Oxoglutarate [cytosol] + O-Phospho-L-serine [cytosol] + 0.0178232 prot_pool pseudometabolite for unmeasured proteins [autoPACMEN] -> L-Glutamate [cytosol] + 3-Phosphonooxypyruvate [cytosol]
   Genes: PSAT1
   Rhea 14329; KEGG R04173; MetaNetX MNXR162393

7. PGCD 3-Phospho-D-glycerate + NAD+ --> 3-Phosphonooxypyruvate + NADH + H+, EC 1.1.1.95
   H [cytosol] + NADH [cytosol] + 3-Phosphonooxypyruvate [cytosol] + 0.0272492 prot_pool pseudometabolite for unmeasured proteins [autoPACMEN] -> NAD [cytosol] + 3-Phospho-D-glycerate [cytosol] + arm reaction metabolite for splitting of PGCD [sMOMENT]
   Genes: PHGDH
   Rhea 12641; KEGG R01513; MetaNetX MNXR102527

8. PGCD 3-Phospho-D-glycerate + NAD+ --> 3-Phosphonooxypyruvate + NADH + H+, EC 1.1.1.95
   NAD [cytosol] + 3-Phospho-D-glycerate [cytosol] + 3.28526e-05 prot_pool pseudometabolite for unmeasured proteins [autoPACMEN] -> H [cytosol] + NADH [cytosol] + 3-Phosphonooxypyruvate [cytosol] + arm reaction metabolite for splitting of PGCD forward [sMOMENT]
   Genes: PHGDH
   Rhea 12641; KEGG R01513; MetaNetX MNXR102527

9. PGCD 3-Phospho-D-glycerate + NAD+ --> 3-Phosphonooxypyruvate + NADH + H+, EC 1.1.1.95
   H [cytosol] + NADH [cytosol] + 3-Phosphonooxypyruvate [cytosol] + 0.000481 Pseudo-metabolite of protein ENSG00000134882 [sMOMENT] + 0.0187417 prot_pool pseudometabolite for unmeasured proteins [autoPACMEN] -> NAD [cytosol] + 3-Phospho-D-glycerate [cytosol] + arm reaction metabolite for splitting of PGCD [sMOMENT]
   Genes: UBAC2
   Rhea 12641; KEGG R01513; MetaNetX MNXR102527

10. PGCD 3-Phospho-D-glycerate + NAD+ --> 3-Phosphonooxypyruvate + NADH + H+, EC 1.1.1.95
   NAD [cytosol] + 3-Phospho-D-glycerate [cytosol] + 5.79912e-07 Pseudo-metabolite of protein ENSG00000134882 [sMOMENT] + 2.25957e-05 prot_pool pseudometabolite for unmeasured proteins [autoPACMEN] -> H [cytosol] + NADH [cytosol] + 3-Phosphonooxypyruvate [cytosol] + arm reaction metabolite for splitting of PGCD forward [sMOMENT]
   Genes: UBAC2
   Rhea 12641; KEGG R01513; MetaNetX MNXR102527

11. GHMT2rm Tetrahydrofolate + L-Serine --> 5,10-Methylenetetrahydrofolate + Glycine + H2O, EC 2.1.2.1
   Tetrahydrofolate [mitochondrion] + L-Serine [mitochondrion] + 9.7456e-06 Pseudo-metabolite of protein ENSG00000182199 [sMOMENT] + 0.000545686 prot_pool pseudometabolite for unmeasured proteins [autoPACMEN] -> H2O [mitochondrion] + Glycine [mitochondrion] + 5,10-Methylenetetrahydrofolate [mitochondrion] + arm reaction metabolite for splitting of GHMT2rm forward [sMOMENT]
   Genes: SHMT2
   Rhea 15484, 15481; KEGG R00945; MetaNetX MNXR188117

12. GHMT2rm Tetrahydrofolate + L-Serine --> 5,10-Methylenetetrahydrofolate + Glycine + H2O, EC 2.1.2.1
   H2O [mitochondrion] + Glycine [mitochondrion] + 5,10-Methylenetetrahydrofolate [mitochondrion] + 0.000487329 Pseudo-metabolite of protein ENSG00000182199 [sMOMENT] + 0.027287 prot_pool pseudometabolite for unmeasured proteins [autoPACMEN] -> Tetrahydrofolate [mitochondrion] + L-Serine [mitochondrion] + arm reaction metabolite for splitting of GHMT2rm [sMOMENT]
   Genes: SHMT2
   Rhea 15484, 15481; KEGG R00945; MetaNetX MNXR188117

13. GHMT2rm Tetrahydrofolate + L-Serine --> 5,10-Methylenetetrahydrofolate + Glycine + H2O, EC 2.1.2.1
   Tetrahydrofolate [mitochondrion] + L-Serine [mitochondrion] + 9.7456e-06 Pseudo-metabolite of protein ENSG00000176974 [sMOMENT] + 0.000517326 prot_pool pseudometabolite for unmeasured proteins [autoPACMEN] -> H2O [mitochondrion] + Glycine [mitochondrion] + 5,10-Methylenetetrahydrofolate [mitochondrion] + arm reaction metabolite for splitting of GHMT2rm forward [sMOMENT]
   Genes: SHMT1
   Rhea 15484, 15481; KEGG R00945; MetaNetX MNXR188117

14. GHMT2rm Tetrahydrofolate + L-Serine --> 5,10-Methylenetetrahydrofolate + Glycine + H2O, EC 2.1.2.1
   H2O [mitochondrion] + Glycine [mitochondrion] + 5,10-Methylenetetrahydrofolate [mitochondrion] + 0.000487329 Pseudo-metabolite of protein ENSG00000176974 [sMOMENT] + 0.0258689 prot_pool pseudometabolite for unmeasured proteins [autoPACMEN] -> Tetrahydrofolate [mitochondrion] + L-Serine [mitochondrion] + arm reaction metabolite for splitting of GHMT2rm [sMOMENT]
   Genes: SHMT1
   Rhea 15484, 15481; KEGG R00945; MetaNetX MNXR188117

Genes: PSPH, VPS29, PSAT1, PHGDH, UBAC2, SHMT1, SHMT2

Subsystem: Serine and glycine biosynthesis